One subsystem of Path2Models BMID000000142523, a genome-scale metabolic model of Helicobacter pylori (strain F32): 2 reactions and 2 genes.
The model assigns no subsystems; reactions are grouped by the KEGG pathway of their KEGG reaction, so a group may be only a fragment of its pathway. Arrows are two-way because the pipeline did not curate directions.

reaction | equation | compartment | EC | gene rule | PMID
Prephenate:NAD+ oxidoreductase(decarboxylating) | prephenate + NAD(+) ⇌ NADH(2-) + CO(2) + 3-(4-hydroxyphenyl)pyruvate | intracellular | 1.3.1.12, 1.3.1.43, 1.3.1.52 | HPF32_0023 | -
L-tyrosine:2-oxoglutarate aminotransferase | 2-oxoglutarate + L-tyrosine zwitterion ⇌ 3-(4-hydroxyphenyl)pyruvate + L-glutamate | intracellular | 2.6.1.1, 2.6.1.5, 2.6.1.57, 2.6.1.9 | HPF32_0648 | -

Genes: HPF32_0023, HPF32_0648

Subsystem: Novobiocin biosynthesis